AGORA2 Bacteroides vulgatus ERR1204045: Histidine metabolism
Organism: Bacteroides vulgatus ERR1204045
14 reactions and 13 genes.

1. ATP phosphoribosyltransferase, EC 2.4.2.17
   ATP + 5-Phospho-alpha-D-ribose 1-diphosphate => Diphosphate + 1-(5-Phosphoribosyl)-ATP  (cytosol)
   Genes: ERR1204045.contigs.RAST.CDS.5094
   MetaNetX MNXR68424

2. phosphoribosyl-ATP pyrophosphatase, EC 3.6.1.31
   H2O + 1-(5-Phosphoribosyl)-ATP => H+ + Diphosphate + 1-(5-Phosphoribosyl)-AMP  (cytosol)
   Genes: ERR1204045.contigs.RAST.CDS.4037 and ERR1204045.contigs.RAST.CDS.4037
   MetaNetX MNXR4426

3. phosphoribosyl-AMP cyclohydrolase, EC 3.5.4.19
   H2O + 1-(5-Phosphoribosyl)-AMP => 1-(5-Phosphoribosyl)-5-[(5-phosphoribosylamino)methylideneamino]imidazole-4-carboxamide  (cytosol)
   Genes: ERR1204045.contigs.RAST.CDS.4037 and ERR1204045.contigs.RAST.CDS.4037
   MetaNetX MNXR4424

4. 1-(5-phosphoribosyl)-5-[(5-phosphoribosylamino)methylideneamino)imidazole-4-carboxamide isomerase, EC 5.3.1.16
   1-(5-Phosphoribosyl)-5-[(5-phosphoribosylamino)methylideneamino]imidazole-4-carboxamide <=> 5-[(5-phospho-1-deoxyribulos-1-ylamino)methylideneamino]-1-(5-phosphoribosyl)imidazole-4-carboxamide  (cytosol)
   Genes: ERR1204045.contigs.RAST.CDS.4039
   MetaNetX MNXR4439

5. Imidazole-glycerol-3-phosphate synthase, EC 2.4.2.-
   L-glutamine + 5-[(5-phospho-1-deoxyribulos-1-ylamino)methylideneamino]-1-(5-phosphoribosyl)imidazole-4-carboxamide => 5-Amino-1-(5-Phospho-D-ribosyl)imidazole-4-carboxamide + D-erythro-1-(Imidazol-4-yl)glycerol 3-phosphate + L-glutamate + H+  (cytosol)
   Genes: ERR1204045.contigs.RAST.CDS.4038 and ERR1204045.contigs.RAST.CDS.4040
   MetaNetX MNXR31741

6. imidazoleglycerol-phosphate dehydratase, EC 4.2.1.19
   D-erythro-1-(Imidazol-4-yl)glycerol 3-phosphate => H2O + 3-(Imidazol-4-yl)-2-oxopropyl phosphate  (cytosol)
   Genes: ERR1204045.contigs.RAST.CDS.5097
   MetaNetX MNXR3090

7. Histidinol-phosphate aminotransferase (EC 2.6.1.9)
   2-Oxoglutarate + L-Histidinol phosphate <=> L-glutamate + 3-(Imidazol-4-yl)-2-oxopropyl phosphate  (cytosol)
   Genes: ERR1204045.contigs.RAST.CDS.5096 and unknown gene
   MetaNetX MNXR31722

8. histidinol-phosphatase, EC 3.1.3.15
   H2O + L-Histidinol phosphate => L-Histidinol + phosphate  (cytosol)
   Genes: ERR1204045.contigs.RAST.CDS.5097
   MetaNetX MNXR2969

9. L-histidinol:NAD+ oxidoreductase
   L-Histidinol + NAD+ <=> H+ + L-Histidinal + NADH  (cytosol)
   Genes: ERR1204045.contigs.RAST.CDS.5095
   MetaNetX MNXR58251

10. L-histidinal:NAD+ oxidoreductase
   H2O + L-Histidinal + NAD+ => 2 H+ + L-histidine + NADH  (cytosol)
   Genes: ERR1204045.contigs.RAST.CDS.5095
   MetaNetX MNXR59227

11. Histidase, EC 4.3.1.3
   L-histidine => Ammonium + Urocanate  (cytosol)
   Genes: ERR1204045.contigs.RAST.CDS.3444
   MetaNetX MNXR83116

12. Urocanase, EC 4.2.1.49
   H2O + Urocanate => 4-Imidazolone-5-propanoate  (cytosol)
   Genes: ERR1204045.contigs.RAST.CDS.3449
   KEGG R02914; MetaNetX MNXR105150

13. Imidazolonepropionase, EC 3.5.2.7
   4-Imidazolone-5-propanoate + H2O => N-Formimidoyl-L-glutamate + H+  (cytosol)
   Genes: ERR1204045.contigs.RAST.CDS.3446
   Rhea 23663; KEGG R02288; MetaNetX MNXR100896

14. iad[c] amidohydrolase, EC 3.5.1.4
   H2O + Indole-3-acetamide => indole-3-acetate + Ammonium  (cytosol)
   Genes: ERR1204045.contigs.RAST.CDS.4476 or ERR1204045.contigs.RAST.CDS.4336
   MetaNetX MNXR81679